A KEGG organism pathway
Organism: Rhodococcus sp. ZPP (Prokaryotes > Bacteria > Actinomycetota > Rhodococcus)
Genes are placed on KEGG's reference pathway by orthology. The organism may not use every step.
Only part of this genome's gene assignments is listed here.

## Reactions
- L-Glutamate <=> Ammonia. L-Glutamate + NADP+ + H2O <=> 2-Oxoglutarate + Ammonia + NADPH + H+ (R00248, EC 1.4.1.13, 1.4.1.4). Catalysed by glutamate dehydrogenase (NADP+): gdhA (HYG77_05015); glutamate synthase (NADPH) large chain: HYG77_06850, gltB (HYG77_15780); glutamate synthase (NADPH) small chain: HYG77_02630, HYG77_15775.
- L-Glutamine => L-Glutamate. 2 L-Glutamate + NADP+ <=> L-Glutamine + 2-Oxoglutarate + NADPH + H+ (R00114, EC 1.4.1.13). Catalysed by glutamate synthase (NADPH) large chain: HYG77_06850, gltB; glutamate synthase (NADPH) small chain: HYG77_02630, HYG77_15775.

This pathway is Nitrogen metabolism - Rhodococcus sp. ZPP.
KEGG pathway rhzp00910
Class: Metabolism > Energy metabolism
